Listeria innocua Clip11262 SEED model (ModelSEED/ProjectNotebooks): Histidine Biosynthesis
Organism: Listeria innocua Clip11262
9 reactions and 10 genes.

1. 5-Amino-2-oxopentanoate:2-oxoglutarate aminotransferase (rxn02320), EC 2.6.1.9
   2-Oxoglutarate + L-histidinol-phosphate ⇌ L-Glutamate + imidazole acetol-phosphate  (cytosol)
   Genes: peg.2026

2. L-Histidinol-phosphate phosphohydrolase (rxn02160), EC 3.1.3.15
   H2O + L-histidinol-phosphate → Phosphate + H+ + L-Histidinol  (cytosol)
   Genes: peg.575

3. L-Histidinol:NAD+ oxidoreductase (rxn02159), EC 1.1.1.23
   NAD + L-Histidinol ⇌ NADH + H+ + L-Histidinal  (cytosol)
   Genes: peg.572

4. L-Histidinal:NAD+ oxidoreductase (rxn00863), EC 1.1.1.23
   H2O + NAD + L-Histidinal ⇌ NADH + 2 H+ + L-Histidine  (cytosol)
   Genes: peg.572

5. 1-(5-Phospho-D-ribosyl)-ATP:pyrophosphate phosphoribosyl-transferase (rxn00789), EC 2.4.2.17
   ATP + PRPP → PPi + Phosphoribosyl-ATP  (cytosol)
   Genes: peg.573 and peg.574

6. Phosphoribosyl-ATP pyrophosphohydrolase (rxn02834), EC 3.6.1.31
   H2O + Phosphoribosyl-ATP → PPi + Phosphoribosyl-AMP  (cytosol)
   Genes: peg.566 and peg.567

7. 1-(5-phospho-D-ribosyl)-AMP 1,6-hydrolase (rxn02835), EC 3.5.4.19
   H2O + Phosphoribosyl-AMP ⇌ phosphoribosylformiminoaicar-phosphate  (cytosol)
   Genes: peg.566 and peg.567

8. Imidazole-glycerol-3-phosphate synthase (rxn03135), EC 2.4.2.-
   L-Glutamine + phosphoribulosylformimino-AICAR-phosphate → L-Glutamate + H+ + D-erythro-imidazol-glycerol-phosphate + AICAR  (cytosol)
   Genes: peg.568 and peg.570

9. D-erythro-1-(Imidazol-4-yl)glycerol 3-phosphate hydro-lyase (rxn02473), EC 4.2.1.19
   D-erythro-imidazol-glycerol-phosphate → H2O + imidazole acetol-phosphate  (cytosol)
   Genes: peg.571